The Consensus Genome-Scale Metabolic Model of Yeast (hongzhonglu/digital_cell_course): Cysteine and methionine metabolism
Organism: Saccharomyces cerevisiae S288C
21 reactions and 22 genes.

- 5'-S-methyl-5'-thioadenosine + phosphate -> adenine + S-methyl-5-thio-alpha-D-ribose 1-phosphate in the cytoplasm. 5'-methylthioadenosine phosphorylase (EC 2.4.2.28), encoded by MEU1 [YLR017W]. PMID 14506228. KEGG R01402; MetaNetX MNXR101745.
- S-methyl-5-thio-alpha-D-ribose 1-phosphate <-> S-methyl-5-thio-D-ribulose 1-phosphate in the cytoplasm. 5-methylthioribose-1-phosphate isomerase, encoded by MRI1 [YPR118W]. PMID 14506228. KEGG R04420; MetaNetX MNXR101759.
- S-methyl-5-thio-D-ribulose 1-phosphate -> 5-(methylsulfanyl)-2,3-dioxopentyl phosphate + H2O in the cytoplasm. 5-methylthio-5-deoxy-D-ribulose 1-phosphate dehydratase, encoded by MDE1 [YJR024C]. PMID 14506228. KEGG R07392; MetaNetX MNXR125830. MetaNetX ID curated (PR #220)
- 5-(methylsulfanyl)-2,3-dioxopentyl phosphate + 3 H2O -> 4-methylthio-2-oxobutanoate + formate + 6 H+ + phosphate in the cytoplasm. 2,3-diketo-5-methylthio-1-phosphopentane degradation reaction (EC 1.13.11.54, 3.1.3.77), encoded by UTR4 [YEL038W] and ADI1 [YMR009W]. PMID 14506228.
- 4-methylthio-2-oxobutanoate + L-glutamate -> 2-oxoglutarate + L-methionine in the cytoplasm. 2-keto-4-methylthiobutyrate transamination, encoded by BAT1 [YHR208W] or BAT2 [YJR148W] or ARO8 [YGL202W] or ARO9 [YHR137W]. PMID 14506228. KEGG R07396; MetaNetX MNXR95923.
- 2-oxobutanoate + L-glutamate <-> 2-oxoglutarate + 2-aminobutanoate in the cytoplasm. 2-aminobutanoate:2-oxoglutarate aminotransferase (EC 2.6.1.42), no gene assigned. KEGG R10991; MetaNetX MNXR103594. added after the Biolog update (PR #149); 2-aminobutanoate_N Source
- ATP + H2O + L-methionine -> diphosphate + phosphate + S-adenosyl-L-methionine in the cytoplasm. methionine adenosyltransferase (EC 2.5.1.6), encoded by SAM2 [YDR502C] or SAM1 [YLR180W]. PMID 194884. KEGG R00177; MetaNetX MNXR101407.
- 2-(3-amino-3-carboxypropyl)-L-histidine + S-adenosyl-L-methionine -> 2-[3-carboxy-3-(methylammonio)propyl]-L-histidine + H+ + S-adenosyl-L-homocysteine in the cytoplasm. diphthine synthase (EC 2.1.1.314), encoded by DPH5 [YLR172C]. PMID 1508200. KEGG R04481; MetaNetX MNXR108915.
- H2O + S-adenosyl-L-homocysteine -> adenosine + L-homocysteine in the cytoplasm. adenosylhomocysteinase (EC 3.3.1.1), encoded by SAH1 [YER043C]. PMID 15556636. KEGG R00192; MetaNetX MNXR95492.
- 5-methyltetrahydropteroyltri-L-glutamic acid + L-homocysteine -> L-methionine + tetrahydropteroyltri-L-glutamic acid in the cytoplasm. 5-methyltetrahydropteroyltriglutamate-homocysteine S-methyltransferase (EC 2.1.1.14), encoded by MET6 [YER091C]. PMID 3542720. KEGG R04405; MetaNetX MNXR101555.
- H2O + N(alpha)-acetyl-L-methionine <-> acetate + L-methionine in the cytoplasm. N-Acyl-Aliphatic-L-Amino Acid Amidohydrolase (EC 3.5.1.14), no gene assigned. MetaNetX MNXR103709. added after the Biolog update (PR #149); N(alpha)-acetyl-L-methionine_S Source
- L-homocysteine + S-adenosyl-L-methionine -> H+ + L-methionine + S-adenosyl-L-homocysteine in the cytoplasm. homocysteine S-methyltransferase (EC 2.1.1.10), encoded by MHT1 [YLL062C] or SAM4 [YPL273W]. PMID 11013242. KEGG R00650; MetaNetX MNXR100577.
- 5-methyltetrahydrofolate + L-homocysteine -> L-methionine + THF in the cytoplasm. methionine synthase (EC 2.1.1.14), encoded by MET6 [YER091C]. PMID 16083849. KEGG R00946; MetaNetX MNXR101481. model.S(601,584) curated (PR #222)
- O-acetyl-L-serine + hydrogen sulfide <-> acetate + L-cysteine in the mitochondrion. O3-acetyl-L-serine:hydrogen-sulfide 2-amino-2-carboxyethyltransferase; O3-acetyl-L-serine acetate-lyase (adding hydrogen sulfide) (EC 2.5.1.47), encoded by MCY1 [YGR012W]. KEGG R00897; MetaNetX MNXR97007. added after new annotation (PR #142)
- H2O + 3-sulfino-L-alanine -> H+ + L-alanine + sulphite in the cytoplasm. 3-Sulfino-L-alanine 4-carboxy-lyase (EC 3.13.1.-), no gene assigned. KEGG R00863; MetaNetX MNXR123155. added after the Biolog update (PR #149); rhea:28278;3-sulfino-L-alanine_S Source | model.S(601,3735) curated (PR #222)
- CoA + H+ + N-acetyl-L-cysteine <-> acetyl-CoA + L-cysteine in the cytoplasm. Amino-Acid N-Acetyltransferase, no gene assigned. MetaNetX MNXR103637. added after the Biolog update (PR #149); bigg:RE2223M;N-acetyl-L-cysteine_S Source
- acetyl-CoA + L-homoserine -> CoA + O-acetyl-L-homoserine in the cytoplasm. homoserine O-trans-acetylase (EC 2.3.1.31), encoded by MET2 [YNL277W]. PMID 16232856. KEGG R01776; MetaNetX MNXR100736.
- hydrogen sulfide + O-acetyl-L-homoserine -> acetate + L-homocysteine in the cytoplasm. O-acetylhomoserine (thiol)-lyase (EC 2.5.1.47, 2.5.1.49), encoded by MET17 [YLR303W]. PMID 15042590. KEGG R01287; MetaNetX MNXR95631. model.S(601,655) curated (PR #222)
- L-cysteine + O-succinyl-L-homoserine <-> H+ + L-cystathionine + succinate in the cytoplasm. O-succinylhomoserine lyase (L-cysteine) (EC 4.4.1.1), encoded by HSU1 [YLL058W] or YML082W or CYS3 [YAL012W]. PMID 8511969. KEGG R03260; MetaNetX MNXR104380.
- H2O + L-cystathionine -> 2-oxobutanoate + ammonium + L-cysteine in the cytoplasm. cystathionine g-lyase (EC 4.4.1.1), encoded by CYS3 [YAL012W]. PMID 1577698. KEGG R01001; MetaNetX MNXR97012.
- H2O + L-cysteate -> ammonium + H+ + pyruvate + sulphite in the cytoplasm. L-cysteate bisulfite-lyase (deaminating) (EC 4.4.1.25), no gene assigned. KEGG R07634; MetaNetX MNXR111236. added after the Biolog update (PR #149); rhea:13441;L-cysteate_S Source | model.S(601,3772) curated (PR #222)